A KEGG organism pathway
Organism: Granulicella mallensis (Prokaryotes > Bacteria > Acidobacteriota > Granulicella) (part 2 of 2)
Projected from a reference pathway through KEGG orthologs, so not all of it need apply to this organism.

Reaction sequence 12:
(2) Carbamoyl phosphate => N-Carbamoyl-L-aspartate. Carbamoyl phosphate + L-Aspartate <=> Orthophosphate + N-Carbamoyl-L-aspartate (R01397, EC 2.1.3.2). Catalysed by aspartate carbamoyltransferase catalytic subunit: AciX8_0556.
(3) N-Carbamoyl-L-aspartate => (S)-Dihydroorotate. (S)-Dihydroorotate + H2O <=> N-Carbamoyl-L-aspartate (R01993, EC 3.5.2.3). Catalysed by dihydroorotase: AciX8_0555, AciX8_3474.
(4) (S)-Dihydroorotate => Orotate. (S)-Dihydroorotate + NAD+ <=> Orotate + H+ + NADH (R01869, EC 1.3.1.14). Catalysed by dihydroorotate dehydrogenase (NAD+) catalytic subunit: AciX8_0552.
(5) Orotate + 5-Phospho-alpha-D-ribose 1-diphosphate => Orotidine 5'-phosphate. Orotidine 5'-phosphate + Diphosphate <=> Orotate + 5-Phospho-alpha-D-ribose 1-diphosphate (R01870, EC 2.4.2.10). Catalysed by orotate phosphoribosyltransferase: AciX8_0553.
(6) Orotidine 5'-phosphate => UMP. Orotidine 5'-phosphate <=> UMP + CO2 (R00965, EC 4.1.1.23). Catalysed by orotidine-5'-phosphate decarboxylase: AciX8_0554.

Reaction sequence 13 (genes listed for only part of it):
(1) Sulfur-carrier protein => Adenylyl-[sulfur-carrier protein]. Reaction R07459. No gene is listed for this step.
(2) Adenylyl-[sulfur-carrier protein] => Thiocarboxy-[sulfur-carrier protein]. Reaction R07461. No gene is listed for this step.
(3) New starting compound: Glycine => Iminoglycine. Glycine + Oxygen <=> Iminoglycine + Hydrogen peroxide (R07463, EC 1.4.3.19). Catalysed by glycine oxidase: AciX8_2752.
(4) 1-Deoxy-D-xylulose 5-phosphate + Iminoglycine + Thiocarboxy-[sulfur-carrier protein] => 2-[(2R,5Z)-2-Carboxy-4-methylthiazol-5(2H)-ylidene]ethyl phosphate. 1-Deoxy-D-xylulose 5-phosphate + Iminoglycine + Thiocarboxy-[sulfur-carrier protein] <=> 2-[(2R,5Z)-2-Carboxy-4-methylthiazol-5(2H)-ylidene]ethyl phosphate + Sulfur-carrier protein + 2 H2O (R10247, EC 2.8.1.10). Catalysed by thiazole synthase: AciX8_1399.
(5) 2-[(2R,5Z)-2-Carboxy-4-methylthiazol-5(2H)-ylidene]ethyl phosphate => 2-(2-Carboxy-4-methylthiazol-5-yl)ethyl phosphate. Reaction R09977. No gene is listed for this step.
(6) New starting compound: Aminoimidazole ribotide => 4-Amino-2-methyl-5-(phosphooxymethyl)pyrimidine. Aminoimidazole ribotide + S-Adenosyl-L-methionine <=> 4-Amino-2-methyl-5-(phosphooxymethyl)pyrimidine + 5'-Deoxyadenosine + L-Methionine + Formate + CO (R03472, EC 4.1.99.17). Catalysed by phosphomethylpyrimidine synthase: AciX8_1888.
(7) 4-Amino-2-methyl-5-(phosphooxymethyl)pyrimidine => 4-Amino-5-hydroxymethyl-2-methylpyrimidine diphosphate. ATP + 4-Amino-2-methyl-5-(phosphooxymethyl)pyrimidine <=> ADP + 4-Amino-5-hydroxymethyl-2-methylpyrimidine diphosphate (R04509, EC 2.7.4.7). Catalysed by hydroxymethylpyrimidine/phosphomethylpyrimidine kinase: AciX8_2443.
(8) 4-Amino-5-hydroxymethyl-2-methylpyrimidine diphosphate + 2-(2-Carboxy-4-methylthiazol-5-yl)ethyl phosphate => Thiamin monophosphate. 4-Amino-5-hydroxymethyl-2-methylpyrimidine diphosphate + 2-(2-Carboxy-4-methylthiazol-5-yl)ethyl phosphate <=> Thiamin monophosphate + Diphosphate + CO2 (R10712, EC 2.5.1.3). Catalysed by thiamine-phosphate pyrophosphorylase: AciX8_1564.
(9) Thiamin monophosphate => Thiamin diphosphate. ATP + Thiamin monophosphate <=> ADP + Thiamin diphosphate (R00617, EC 2.7.4.16). Catalysed by thiamine-monophosphate kinase: AciX8_0737.

Reaction sequence 14 (genes listed for only part of it):
(1) Chorismate => 3-[(1-Carboxyvinyl)oxy]benzoate. Chorismate <=> 3-[(1-Carboxyvinyl)oxy]benzoate + H2O (R10666, EC 4.2.1.151). Catalysed by chorismate dehydratase: AciX8_1221.
(2) 3-[(1-Carboxyvinyl)oxy]benzoate => 6-Amino-6-deoxyfutalosine. S-Adenosyl-L-methionine + 3-[(1-Carboxyvinyl)oxy]benzoate + H2O <=> 6-Amino-6-deoxyfutalosine + L-Methionine + HCO3- (R10667, EC 2.5.1.120). Catalysed by aminodeoxyfutalosine synthase: AciX8_3319.
(3) 6-Amino-6-deoxyfutalosine => Futalosine. 6-Amino-6-deoxyfutalosine + H2O <=> Futalosine + Ammonia (R10695, EC 3.5.4.40). Catalysed by aminodeoxyfutalosine deaminase: AciX8_0415.
(4) Futalosine => Dehypoxanthine futalosine. Reaction R08587. No gene is listed for this step.
(5) Dehypoxanthine futalosine => Cyclic dehypoxanthine futalosine. Dehypoxanthine futalosine + S-Adenosyl-L-methionine <=> Cyclic dehypoxanthine futalosine + 5'-Deoxyadenosine + L-Methionine (R08588, EC 1.21.98.1). Catalysed by cyclic dehypoxanthinyl futalosine synthase: AciX8_4141.
(6) Cyclic dehypoxanthine futalosine => 1,4-Dihydroxy-6-naphthoate. Cyclic dehypoxanthine futalosine <=> 1,4-Dihydroxy-6-naphthoate + Glycerone (R08589, EC 4.1.99.29). Catalysed by 5,8-dihydroxy-2-naphthoate synthase: AciX8_2959.

Reaction sequence 15 (genes listed for only part of it):
(1) D-Glucose 1-phosphate => UDP-glucose. UTP + D-Glucose 1-phosphate <=> Diphosphate + UDP-glucose (R00289, EC 2.7.7.9). Catalysed by UTP--glucose-1-phosphate uridylyltransferase: AciX8_0437.
(2) UDP-glucose => UDP-glucuronate. UDP-glucose + H2O + 2 NAD+ <=> UDP-glucuronate + 2 NADH + 2 H+ (R00286, EC 1.1.1.22). Catalysed by UDPglucose 6-dehydrogenase: AciX8_1878.
(3) UDP-glucuronate => beta-D-Glucuronoside. Reaction R01383. No gene is listed for this step.
(4) beta-D-Glucuronoside => D-Glucuronate. H2O + beta-D-Glucuronoside <=> D-Glucuronate + Alcohol (R01478, EC 3.2.1.31). Catalysed by beta-glucuronidase: AciX8_2662.
(5) D-Glucuronate => L-Gulonate. L-Gulonate + NADP+ <=> D-Glucuronate + NADPH + H+ (R01481, EC 1.1.1.2). Catalysed by alcohol dehydrogenase (NADP+): AciX8_0360.
(6) L-Gulonate => L-Gulono-1,4-lactone. Reaction R02933. No gene is listed for this step.
(7) L-Gulono-1,4-lactone => Ascorbate. Reaction R03184 then R00647 or R10053. No gene is listed for this step.

Reaction sequence 16 (genes listed for only part of it):
(1) L-Aspartate => Iminoaspartate. L-Aspartate + Oxygen <=> Iminoaspartate + Hydrogen peroxide (R00481, EC 1.4.3.16). Catalysed by L-aspartate oxidase: AciX8_1438.
(2) Iminoaspartate => Quinolinate. Reaction R04292. No gene is listed for this step.
(3) Quinolinate => Nicotinate D-ribonucleotide. Nicotinate D-ribonucleotide + Diphosphate + CO2 <=> Quinolinate + 5-Phospho-alpha-D-ribose 1-diphosphate (R03348, EC 2.4.2.19). Catalysed by nicotinate-nucleotide pyrophosphorylase (carboxylating): AciX8_1439.
(4) Nicotinate D-ribonucleotide => Deamino-NAD+. ATP + Nicotinate D-ribonucleotide <=> Diphosphate + Deamino-NAD+ (R03005, EC 2.7.7.18). Catalysed by nicotinate-nucleotide adenylyltransferase: AciX8_4865.
(5) Deamino-NAD+ => NAD+. ATP + Deamino-NAD+ + L-Glutamine + H2O <=> AMP + Diphosphate + NAD+ + L-Glutamate (R00257, EC 6.3.5.1). Catalysed by NAD+ synthase (glutamine-hydrolysing): AciX8_3645.

Reaction sequence 17 (genes listed for only part of it):
(1) GTP => (8S)-3',8-Cyclo-7,8-dihydroguanosine 5'-triphosphate. GTP + S-Adenosyl-L-methionine + Reduced acceptor <=> (8S)-3',8-Cyclo-7,8-dihydroguanosine 5'-triphosphate + 5'-Deoxyadenosine + L-Methionine + Acceptor (R09394, EC 4.1.99.22). Catalysed by GTP 3',8-cyclase: AciX8_0452.
(2) (8S)-3',8-Cyclo-7,8-dihydroguanosine 5'-triphosphate => Precursor Z. (8S)-3',8-Cyclo-7,8-dihydroguanosine 5'-triphosphate + H2O <=> Precursor Z + Diphosphate (R11372, EC 4.6.1.17). Catalysed by cyclic pyranopterin monophosphate synthase: AciX8_0523.
(3) Precursor Z => Molybdopterin. Precursor Z + 2 Thiocarboxy-[sulfur-carrier protein] <=> Molybdopterin + 2 Sulfur-carrier protein (R09395, EC 2.8.1.12). Catalysed by MoaE-MoaD fusion protein: AciX8_1892.
(4) Molybdopterin => Adenylated molybdopterin. Reaction R09726. No gene is listed for this step.
(5) Adenylated molybdopterin => Molybdoenzyme molybdenum cofactor. Adenylated molybdopterin + Molybdate <=> Molybdoenzyme molybdenum cofactor + AMP + H2O (R09735, EC 2.10.1.1). Catalysed by molybdopterin molybdotransferase: AciX8_0522.

Reaction sequence 18 (genes listed for only part of it):
(1) Tetrahydrofolate => 5,10-Methylenetetrahydrofolate. 5,10-Methylenetetrahydrofolate + Glycine + H2O <=> Tetrahydrofolate + L-Serine (R00945, EC 2.1.2.1). Catalysed by glycine hydroxymethyltransferase: AciX8_4431.
(2) 5,10-Methylenetetrahydrofolate <=> 5,10-Methenyltetrahydrofolate. 5,10-Methylenetetrahydrofolate + NADP+ <=> 5,10-Methenyltetrahydrofolate + NADPH (R01220, EC 1.5.1.5). Catalysed by methylenetetrahydrofolate dehydrogenase (NADP+) / methenyltetrahydrofolate cyclohydrolase: AciX8_4367.
(3) 5,10-Methenyltetrahydrofolate <=> 10-Formyltetrahydrofolate. 5,10-Methenyltetrahydrofolate + H2O <=> 10-Formyltetrahydrofolate + H+ (R01655, EC 3.5.4.9). Catalysed by methylenetetrahydrofolate dehydrogenase (NADP+) / methenyltetrahydrofolate cyclohydrolase: AciX8_4367.
(4) 10-Formyltetrahydrofolate => Tetrahydrofolate. Reaction R00943. No gene is listed for this step.

Further reactions:
* Precorrin 2 => Sirohydrochlorin. Precorrin 2 + NAD+ <=> Sirohydrochlorin + NADH + H+ (R03947, EC 1.3.1.76). Catalysed by precorrin-2 dehydrogenase: AciX8_2762.
* Cobalt-sirohydrochlorin => Cobalt-factor III. Cobalt-sirohydrochlorin + S-Adenosyl-L-methionine <=> Cobalt-factor III + S-Adenosyl-L-homocysteine (R05808, EC 2.1.1.151). Catalysed by precorrin-2 C20-methyltransferase / precorrin-3B C17-methyltransferase: AciX8_1797.
* Cobalt-precorrin 4 => Cobalt-precorrin 5A. Cobalt-precorrin 4 + S-Adenosyl-L-methionine <=> Cobalt-precorrin 5A + S-Adenosyl-L-homocysteine (R05810, EC 2.1.1.271). Catalysed by precorrin-4/cobalt-precorrin-4 C11-methyltransferase: AciX8_1800.
* Cobalt-precorrin 6 => Cobalt-dihydro-precorrin 6. Cobalt-precorrin 6 + NADH + H+ <=> Cobalt-dihydro-precorrin 6 + NAD+ (R05812, EC 1.3.1.106). Catalysed by precorrin-6A/cobalt-precorrin-6A reductase: AciX8_1801.
* Cobalt-dihydro-precorrin 6 => Cobalt-precorrin 7. Cobalt-dihydro-precorrin 6 + S-Adenosyl-L-methionine <=> Cobalt-precorrin 7 + S-Adenosyl-L-homocysteine + CO2 (R07774, EC 2.1.1.196). Catalysed by precorrin-6B C5,15-methyltransferase / cobalt-precorrin-6B C5,C15-methyltransferase: AciX8_1798.
* Cobalt-precorrin 7 => Cobalt-precorrin 8. Cobalt-precorrin 7 + S-Adenosyl-L-methionine <=> Cobalt-precorrin 8 + S-Adenosyl-L-homocysteine (R07775, EC 2.1.1.289). Catalysed by precorrin-6B C5,15-methyltransferase / cobalt-precorrin-6B C5,C15-methyltransferase: AciX8_1798.
* Cobalt-precorrin 8 <=> Cobyrinate (R05814, EC 5.4.99.60). Catalysed by precorrin-8X/cobalt-precorrin-8 methylmutase: AciX8_1796.
* Cobyrinate => Cob(II)yrinate a,c diamide. Cobyrinate + 2 L-Glutamine + 2 ATP + 2 H2O <=> Cob(II)yrinate a,c diamide + 2 L-Glutamate + 2 ADP + 2 Orthophosphate (R05815, EC 6.3.5.11). Catalysed by cobyrinic acid a,c-diamide synthase: AciX8_3089.
* (1R,6R)-6-Hydroxy-2-succinylcyclohexa-2,4-diene-1-carboxylate => 2-Succinylbenzoate. 2-Succinylbenzoate + H2O <=> (1R,6R)-6-Hydroxy-2-succinylcyclohexa-2,4-diene-1-carboxylate (R04031, EC 4.2.1.113). Catalysed by o-succinylbenzoate synthase: AciX8_2722.
* Demethylmenaquinol => Menaquinol. Demethylmenaquinol + S-Adenosyl-L-methionine <=> Menaquinol + S-Adenosyl-L-homocysteine (R09736, EC 2.1.1.163). Catalysed by demethylmenaquinone methyltransferase / 2-methoxy-6-polyprenyl-1,4-benzoquinol methylase: AciX8_2024.
* 4-Hydroxybenzoate + all-trans-Polyprenyl diphosphate => 4-Hydroxy-3-polyprenylbenzoate. all-trans-Polyprenyl diphosphate + 4-Hydroxybenzoate <=> 4-Hydroxy-3-polyprenylbenzoate + Diphosphate (R05000, EC 2.5.1.39). Catalysed by 4-hydroxybenzoate polyprenyltransferase: AciX8_0649.
* 4-Hydroxy-3-polyprenylbenzoate => 2-Polyprenylphenol. 2-Polyprenylphenol + CO2 <=> 4-Hydroxy-3-polyprenylbenzoate (R04985, EC 4.1.1.98). Catalysed by 4-hydroxy-3-polyprenylbenzoate decarboxylase: AciX8_2135; flavin prenyltransferase: AciX8_3353.
* 2-Methoxy-6-all-trans-polyprenyl-1,4-benzoquinol => 5-Methoxy-2-methyl-3-(all-trans-polyprenyl)benzene-1,4-diol. S-Adenosyl-L-methionine + 2-Methoxy-6-all-trans-polyprenyl-1,4-benzoquinol <=> S-Adenosyl-L-homocysteine + 5-Methoxy-2-methyl-3-(all-trans-polyprenyl)benzene-1,4-diol (R09737, EC 2.1.1.201). Catalysed by demethylmenaquinone methyltransferase / 2-methoxy-6-polyprenyl-1,4-benzoquinol methylase: AciX8_2024.
* D-Fructose 6-phosphate => D-Mannose 6-phosphate. D-Mannose 6-phosphate <=> D-Fructose 6-phosphate (R00772, EC 5.3.1.8). Catalysed by mannose-6-phosphate isomerase: AciX8_3922.
* GDP-mannose <=> GDP-L-galactose (R00889, EC 5.1.3.18). Catalysed by GDP-D-mannose 3', 5'-epimerase: AciX8_2666.
* 6-(Hydroxymethyl)-7,8-dihydropterin => Dihydropteroate. 6-(Hydroxymethyl)-7,8-dihydropterin + 4-Aminobenzoate <=> Dihydropteroate + H2O (R03066, EC 2.5.1.15). Catalysed by dihydropteroate synthase: AciX8_0211.
* 6-Hydroxymethyl-7,8-dihydropterin diphosphate => Dihydropteroate. 6-Hydroxymethyl-7,8-dihydropterin diphosphate + 4-Aminobenzoate <=> Diphosphate + Dihydropteroate (R03067, EC 2.5.1.15). Catalysed by dihydropteroate synthase: AciX8_0211.
* Dihydropteroate => Dihydrofolate. ATP + Dihydropteroate + L-Glutamate <=> ADP + Orthophosphate + Dihydrofolate (R02237, EC 6.3.2.12, 6.3.2.17). Catalysed by dihydrofolate synthase / folylpolyglutamate synthase: AciX8_0054.
* Dethiobiotin => Biotin. Dethiobiotin + Sulfur donor + 2 S-Adenosyl-L-methionine + 2 e- + 2 H+ <=> Biotin + 2 L-Methionine + 2 5'-Deoxyadenosine (R01078, EC 2.8.1.6). Catalysed by biotin synthase: AciX8_2359.
* 3-Aminopropanal => beta-Alanine. 3-Aminopropanal + NAD+ + H2O <=> beta-Alanine + NADH + H+ (R00904, EC 1.2.1.3). Catalysed by aldehyde dehydrogenase (NAD+): AciX8_3408.
* D-Ribose 5-phosphate + D-Glyceraldehyde 3-phosphate + L-Glutamine => Pyridoxal phosphate. D-Ribose 5-phosphate + D-Glyceraldehyde 3-phosphate + L-Glutamine <=> Pyridoxal phosphate + L-Glutamate + 3 H2O + Orthophosphate (R10089, EC 4.3.3.6). Catalysed by pyridoxal 5'-phosphate synthase pdxS subunit: AciX8_1362; pyridoxal 5'-phosphate synthase pdxT subunit: AciX8_1360.
* Chorismate => 4-Amino-4-deoxychorismate. Chorismate + L-Glutamine <=> 4-Amino-4-deoxychorismate + L-Glutamate (R01716, EC 2.6.1.85). Catalysed by para-aminobenzoate synthetase component II: AciX8_0811, AciX8_3270; para-aminobenzoate synthetase / 4-amino-4-deoxychorismate lyase: AciX8_0243; para-aminobenzoate synthetase: AciX8_3269.
* 4-Amino-4-deoxychorismate => 4-Aminobenzoate. 4-Amino-4-deoxychorismate <=> 4-Aminobenzoate + Pyruvate (R05553, EC 4.1.3.38). Catalysed by 4-amino-4-deoxychorismate lyase: AciX8_3268; para-aminobenzoate synthetase / 4-amino-4-deoxychorismate lyase: AciX8_0243.
* Heme => Heme O. Heme + H2O + trans,trans-Farnesyl diphosphate <=> Heme O + Diphosphate (R07411, EC 2.5.1.141). Catalysed by heme o synthase: AciX8_3806.
* Heme O => Heme A. Heme O + H2O + 2 Acceptor <=> Heme A + 2 Reduced acceptor (R07412, EC 1.17.99.9). Catalysed by heme a synthase: AciX8_2682.
* GTP => 7,8-Dihydroneopterin 3'-triphosphate. GTP + H2O <=> 7,8-Dihydroneopterin 3'-triphosphate + Formate (R00424, EC 3.5.4.16). Catalysed by GTP cyclohydrolase IA: AciX8_3616.
* 7,8-Dihydroneopterin 3'-triphosphate => 6-Pyruvoyltetrahydropterin. 7,8-Dihydroneopterin 3'-triphosphate <=> 6-Pyruvoyltetrahydropterin + Triphosphate (R04286, EC 4.2.3.12). Catalysed by 6-pyruvoyltetrahydropterin/6-carboxytetrahydropterin synthase: AciX8_3617, AciX8_3618, AciX8_4818.
* 4-Methyl-5-(2-phosphooxyethyl)thiazole + 4-Amino-5-hydroxymethyl-2-methylpyrimidine diphosphate => Thiamin monophosphate. 4-Amino-5-hydroxymethyl-2-methylpyrimidine diphosphate + 4-Methyl-5-(2-phosphooxyethyl)thiazole <=> Diphosphate + Thiamin monophosphate (R03223, EC 2.5.1.3). Catalysed by thiamine-phosphate pyrophosphorylase: AciX8_1564.
* NAD+ => NADP+. ATP + NAD+ <=> ADP + NADP+ (R00104, EC 2.7.1.23). Catalysed by NAD+ kinase: AciX8_3628.
* Tetrahydrofolate <=> THF-L-glutamate. ATP + Tetrahydrofolate + L-Glutamate <=> ADP + Orthophosphate + THF-L-glutamate (R00942, EC 6.3.2.17). Catalysed by dihydrofolate synthase / folylpolyglutamate synthase: AciX8_0054.
* 4-Amino-5-hydroxymethyl-2-methylpyrimidine => 4-Amino-2-methyl-5-(phosphooxymethyl)pyrimidine. ATP + 4-Amino-5-hydroxymethyl-2-methylpyrimidine <=> ADP + 4-Amino-2-methyl-5-(phosphooxymethyl)pyrimidine (R03471, EC 2.7.1.49). Catalysed by hydroxymethylpyrimidine/phosphomethylpyrimidine kinase: AciX8_2443.
* Enzyme N6-(dihydrolipoyl)lysine <=> Enzyme N6-(lipoyl)lysine. Enzyme N6-(dihydrolipoyl)lysine + NAD+ <=> Enzyme N6-(lipoyl)lysine + NADH + H+ (R07618, EC 1.8.1.4). Catalysed by dihydrolipoyl dehydrogenase: AciX8_4851.
* L-Methionine => S-Adenosyl-L-methionine. Orthophosphate + Diphosphate + S-Adenosyl-L-methionine <=> ATP + L-Methionine + H2O (R00177, EC 2.5.1.6). Catalysed by S-adenosylmethionine synthetase: AciX8_4578.
* Nicotinamide => Nicotinate. Nicotinamide + H2O <=> Nicotinate + Ammonia (R01268, EC 3.5.1.19). Catalysed by nicotinamidase/pyrazinamidase: AciX8_3844.
* Nicotinate => Nicotinate D-ribonucleotide. Nicotinate D-ribonucleotide + Diphosphate + ADP + Orthophosphate <=> Nicotinate + 5-Phospho-alpha-D-ribose 1-diphosphate + ATP + H2O + H+ (R01724, EC 6.3.4.21). Catalysed by nicotinate phosphoribosyltransferase: AciX8_1071.
* Cob(I)alamin => Cobamide coenzyme. ATP + Cob(I)alamin <=> Triphosphate + Cobamide coenzyme (R01492, EC 2.5.1.17). Catalysed by cob(I)alamin adenosyltransferase: AciX8_3094.
* 3-(4-Hydroxyphenyl)pyruvate => Homogentisate. 3-(4-Hydroxyphenyl)pyruvate + Oxygen <=> Homogentisate + CO2 (R02521, EC 1.13.11.27). Catalysed by 4-hydroxyphenylpyruvate dioxygenase: AciX8_0629.
* L-Cysteine => [Enzyme]-S-sulfanylcysteine. [Enzyme]-cysteine + L-Cysteine <=> [Enzyme]-S-sulfanylcysteine + L-Alanine (R07460, EC 2.8.1.7). Catalysed by cysteine desulfurase: AciX8_0501, AciX8_1440, AciX8_2757.
* Reduced FMN => Dimethylbenzimidazole. Reduced FMN + Oxygen <=> Dimethylbenzimidazole + D-Erythrose 4-phosphate + H2O (R09083, EC 1.13.11.79). Catalysed by 5,6-dimethylbenzimidazole synthase: AciX8_3095.
* THF-polyglutamate <=> THF-polyglutamate. ATP + THF-polyglutamate(n) + L-Glutamate <=> ADP + Orthophosphate + THF-polyglutamate(n+1) (R04241, EC 6.3.2.17). Catalysed by dihydrofolate synthase / folylpolyglutamate synthase: AciX8_0054.

Other genes on the map:
* AciX8_0042: 2-amino-4-hydroxy-6-hydroxymethyldihydropteridine pyrophosphokinase [K00950; EC 2.7.6.3]

The pathway described above: Biosynthesis of cofactors - Granulicella mallensis
KEGG pathway gma01240

Modules complete in this genome:
* Adenine ribonucleotide biosynthesis, IMP => ADP,ATP (M00049)
* Pyrimidine ribonucleotide biosynthesis, UMP => UDP/UTP,CDP/CTP (M00052)
* Pantothenate biosynthesis, valine/L-aspartate => pantothenate (M00119)
* Coenzyme A biosynthesis, pantothenate => CoA (M00120)
* Lipoic acid biosynthesis, plants and bacteria, octanoyl-ACP => dihydrolipoyl-E2/H (M00881)
* Pyridoxal phosphate biosynthesis, R5P + glyceraldehyde-3P + glutamine => pyridoxal-P (M00916)
